filtered-Reactions.tbl (DriesClose/Validation-PaRMMoSaHN): gluconeogenesis III
Organism: an organism or community that the file does not name
13 reactions and 6 genes.

- 2-Phospho-D-glycerate ⇌ H2O + Phosphoenolpyruvate in the cytosol. 2-phospho-D-glycerate hydro-lyase (phosphoenolpyruvate-forming) (EC 4.2.1.11), encoded by NOEMGP_00515.
- D-glucose-6-phosphate ⇌ D-fructose-6-phosphate in the cytosol. D-glucose-6-phosphate aldose-ketose-isomerase (EC 5.3.1.9), encoded by NOEMGP_13320.
- beta-D-Glucose 6-phosphate ⇌ D-fructose-6-phosphate in the cytosol. beta-D-Glucose 6-phosphate ketol-isomerase (EC 5.3.1.9), encoded by NOEMGP_13320.
- D-fructose-1,6-bisphosphate ⇌ Glycerone-phosphate + Glyceraldehyde3-phosphate in the cytosol. D-fructose-1,6-bisphosphate D-glyceraldehyde-3-phosphate-lyase (glycerone-phosphate-forming) (EC 4.1.2.13, 4.1.2.7), encoded by NOEMGP_08645.
- Glyceraldehyde3-phosphate ⇌ Glycerone-phosphate in the cytosol. D-glyceraldehyde-3-phosphate aldose-ketose-isomerase (EC 5.3.1.1), encoded by NOEMGP_21560.
- Sedoheptulose 1,7-bisphosphate ⇌ Glycerone-phosphate + D-Erythrose4-phosphate in the cytosol. Sedoheptulose 1,7-bisphosphate D-glyceraldehyde-3-phosphate-lyase (EC 4.1.2.13, 4.1.2.7), encoded by NOEMGP_08645.
- D-fructose-1-phosphate ⇌ Glycerone-phosphate + D-Glyceraldehyde in the cytosol. D-Fructose 1-phosphate D-glyceraldehyde-3-phosphate-lyase (EC 4.1.2.13, 4.1.2.7), encoded by NOEMGP_08645.
- 1,6-di-O-phosphonato-beta-D-fructofuranose ⇌ Glycerone-phosphate + Glyceraldehyde3-phosphate in the cytosol. beta-D-fructose-1,6-bisphosphate D-glyceraldehyde-3-phosphate-lyase (glycerone-phosphate-forming) (EC 4.1.2.13, 4.1.2.7), encoded by NOEMGP_08645.
- Phosphate + NAD + Glyceraldehyde3-phosphate ⇌ H+ + NADH + 1,3-Bisphospho-D-glycerate in the cytosol. D-Glyceraldehyde-3-phosphate:NAD+ oxidoreductase(phosphorylating) (EC 1.2.1.12), encoded by NOEMGP_21550.
- ATP + 3-Phosphoglycerate ⇌ ADP + 1,3-Bisphospho-D-glycerate in the cytosol. ATP:3-phospho-D-glycerate 1-phosphotransferase (EC 2.7.2.3), encoded by NOEMGP_21555.
- D-glucose-6-phosphate ⇌ beta-D-Glucose 6-phosphate in the cytosol. alpha-D-Glucose 6-phosphate ketol-isomerase (EC 5.3.1.9), encoded by NOEMGP_13320.
- 3-Phospho-D-erythronate ⇌ H2O + Phosphoenol-4-deoxy-3-tetrulosonate in the cytosol. 3-Phospho-D-erythronate hydro-lyase (EC 4.2.1.11), encoded by NOEMGP_00515.
- 6-O-phosphonato-alpha-D-glucopyranose ⇌ 6-O-phosphonato-beta-D-fructofuranose in the cytosol. alpha-D-Glucose 6-phosphate ketol-isomerase (EC 5.3.1.9), encoded by NOEMGP_13320.

Genes: NOEMGP_00515, NOEMGP_13320, NOEMGP_21560, NOEMGP_21550, NOEMGP_08645, NOEMGP_21555